Sphingolipid metabolism in Saccharomyces cerevisiae S288C
Subsystem of The Consensus Genome-Scale Metabolic Model of Yeast (hongzhonglu/digital_cell_course), a genome-scale metabolic model of Saccharomyces cerevisiae S288C. It holds 60 reactions and 1 gene.

reaction | equation | compartment | EC | gene rule | PMID
IPS phospholipase C | H2O + mannosylinositol phosphorylceramide A (C24) → ceramide-1 (C24) + mannose-1D-myo-inositol 1-phosphate | endoplasmic reticulum | 3.1.4.- | ISC1 [YER019W] | 11006294, 18296751
IPS phospholipase C | H2O + mannosylinositol phosphorylceramide A (C26) → ceramide-1 (C26) + mannose-1D-myo-inositol 1-phosphate | endoplasmic reticulum | 3.1.4.- | ISC1 [YER019W] | 11006294, 18296751
IPS phospholipase C | H2O + mannosylinositol phosphorylceramide B' (C24) → ceramide-2' (C24) + mannose-1D-myo-inositol 1-phosphate | endoplasmic reticulum | 3.1.4.- | ISC1 [YER019W] | 11006294, 18296751
IPS phospholipase C | H2O + mannosylinositol phosphorylceramide B' (C26) → ceramide-2' (C26) + mannose-1D-myo-inositol 1-phosphate | endoplasmic reticulum | 3.1.4.- | ISC1 [YER019W] | 11006294, 18296751
IPS phospholipase C | H2O + mannosylinositol phosphorylceramide B (C24) → ceramide-2 (C24) + mannose-1D-myo-inositol 1-phosphate | endoplasmic reticulum | 3.1.4.- | ISC1 [YER019W] | 11006294, 18296751
IPS phospholipase C | H2O + mannosylinositol phosphorylceramide B (C26) → ceramide-2 (C26) + mannose-1D-myo-inositol 1-phosphate | endoplasmic reticulum | 3.1.4.- | ISC1 [YER019W] | 11006294, 18296751
IPS phospholipase C | H2O + mannosylinositol phosphorylceramide C (C24) → ceramide-3 (C24) + mannose-1D-myo-inositol 1-phosphate | endoplasmic reticulum | 3.1.4.- | ISC1 [YER019W] | 11006294, 18296751
IPS phospholipase C | H2O + mannosylinositol phosphorylceramide C (C26) → ceramide-3 (C26) + mannose-1D-myo-inositol 1-phosphate | endoplasmic reticulum | 3.1.4.- | ISC1 [YER019W] | 11006294, 18296751
IPS phospholipase C | H2O + mannosylinositol phosphorylceramide D (C24) → ceramide-4 (C24) + mannose-1D-myo-inositol 1-phosphate | endoplasmic reticulum | 3.1.4.- | ISC1 [YER019W] | 11006294, 18296751
IPS phospholipase C | H2O + mannosylinositol phosphorylceramide D (C26) → ceramide-4 (C26) + mannose-1D-myo-inositol 1-phosphate | endoplasmic reticulum | 3.1.4.- | ISC1 [YER019W] | 11006294, 18296751
IPS phospholipase C | H2O + inositol phosphomannosylinositol phosphoceramide A (C24) → ceramide-1 (C24) + mannose-(1D-myo-inositol 1-phosphate)2 | endoplasmic reticulum | 3.1.4.- | ISC1 [YER019W] | 11006294, 18296751
IPS phospholipase C | H2O + inositol phosphomannosylinositol phosphoceramide A (C26) → ceramide-1 (C26) + mannose-(1D-myo-inositol 1-phosphate)2 | endoplasmic reticulum | 3.1.4.- | ISC1 [YER019W] | 11006294, 18296751
IPS phospholipase C | H2O + inositol phosphomannosylinositol phosphoceramide B' (C24) → ceramide-2' (C24) + mannose-(1D-myo-inositol 1-phosphate)2 | endoplasmic reticulum | 3.1.4.- | ISC1 [YER019W] | 11006294, 18296751
IPS phospholipase C | H2O + inositol phosphomannosylinositol phosphoceramide B' (C26) → ceramide-2' (C26) + mannose-(1D-myo-inositol 1-phosphate)2 | endoplasmic reticulum | 3.1.4.- | ISC1 [YER019W] | 11006294, 18296751
IPS phospholipase C | H2O + inositol phosphomannosylinositol phosphoceramide B (C24) → ceramide-2 (C24) + mannose-(1D-myo-inositol 1-phosphate)2 | endoplasmic reticulum | 3.1.4.- | ISC1 [YER019W] | 11006294, 18296751
IPS phospholipase C | H2O + inositol phosphomannosylinositol phosphoceramide B (C26) → ceramide-2 (C26) + mannose-(1D-myo-inositol 1-phosphate)2 | endoplasmic reticulum | 3.1.4.- | ISC1 [YER019W] | 11006294, 18296751
IPS phospholipase C | H2O + inositol phosphomannosylinositol phosphoceramide C (C24) → ceramide-3 (C24) + mannose-(1D-myo-inositol 1-phosphate)2 | endoplasmic reticulum | 3.1.4.- | ISC1 [YER019W] | 11006294, 18296751
IPS phospholipase C | H2O + inositol phosphomannosylinositol phosphoceramide C (C26) → ceramide-3 (C26) + mannose-(1D-myo-inositol 1-phosphate)2 | endoplasmic reticulum | 3.1.4.- | ISC1 [YER019W] | 11006294, 18296751
IPS phospholipase C | H2O + inositol phosphomannosylinositol phosphoceramide D (C24) → ceramide-4 (C24) + mannose-(1D-myo-inositol 1-phosphate)2 | endoplasmic reticulum | 3.1.4.- | ISC1 [YER019W] | 11006294, 18296751
IPS phospholipase C | H2O + inositol phosphomannosylinositol phosphoceramide D (C26) → ceramide-4 (C26) + mannose-(1D-myo-inositol 1-phosphate)2 | endoplasmic reticulum | 3.1.4.- | ISC1 [YER019W] | 11006294, 18296751
IPS phospholipase C | H2O + inositol-P-ceramide A (C24) → 1D-myo-inositol 3-phosphate + ceramide-1 (C24) + 2 H+ | mitochondrion | 3.1.4.- | ISC1 [YER019W] | 17880915, 18296751
IPS phospholipase C | H2O + inositol-P-ceramide A (C26) → 1D-myo-inositol 3-phosphate + ceramide-1 (C26) + 2 H+ | mitochondrion | 3.1.4.- | ISC1 [YER019W] | 17880915, 18296751
IPS phospholipase C | H2O + inositol-P-ceramide B' (C24) → 1D-myo-inositol 3-phosphate + ceramide-2' (C24) + 2 H+ | mitochondrion | 3.1.4.- | ISC1 [YER019W] | 17880915, 18296751
IPS phospholipase C | H2O + inositol-P-ceramide B' (C26) → 1D-myo-inositol 3-phosphate + ceramide-2' (C26) + 2 H+ | mitochondrion | 3.1.4.- | ISC1 [YER019W] | 17880915, 18296751
IPS phospholipase C | H2O + inositol-P-ceramide B (C24) → 1D-myo-inositol 3-phosphate + ceramide-2 (C24) + 2 H+ | mitochondrion | 3.1.4.- | ISC1 [YER019W] | 17880915, 18296751
IPS phospholipase C | H2O + inositol-P-ceramide B (C26) → 1D-myo-inositol 3-phosphate + ceramide-2 (C26) + 2 H+ | mitochondrion | 3.1.4.- | ISC1 [YER019W] | 17880915, 18296751
IPS phospholipase C | H2O + inositol-P-ceramide C (C24) → 1D-myo-inositol 3-phosphate + ceramide-3 (C24) + 2 H+ | mitochondrion | 3.1.4.- | ISC1 [YER019W] | 17880915, 18296751
IPS phospholipase C | H2O + inositol-P-ceramide C (C26) → 1D-myo-inositol 3-phosphate + ceramide-3 (C26) + 2 H+ | mitochondrion | 3.1.4.- | ISC1 [YER019W] | 17880915, 18296751
IPS phospholipase C | H2O + inositol-P-ceramide D (C24) → 1D-myo-inositol 3-phosphate + ceramide-4 (C24) + 2 H+ | mitochondrion | 3.1.4.- | ISC1 [YER019W] | 17880915, 18296751
IPS phospholipase C | H2O + inositol-P-ceramide D (C26) → 1D-myo-inositol 3-phosphate + ceramide-4 (C26) + 2 H+ | mitochondrion | 3.1.4.- | ISC1 [YER019W] | 17880915, 18296751
IPS phospholipase C | H2O + mannosylinositol phosphorylceramide A (C24) → ceramide-1 (C24) + mannose-1D-myo-inositol 1-phosphate | mitochondrion | 3.1.4.- | ISC1 [YER019W] | 17880915, 18296751
IPS phospholipase C | H2O + mannosylinositol phosphorylceramide A (C26) → ceramide-1 (C26) + mannose-1D-myo-inositol 1-phosphate | mitochondrion | 3.1.4.- | ISC1 [YER019W] | 17880915, 18296751
IPS phospholipase C | H2O + mannosylinositol phosphorylceramide B' (C24) → ceramide-2' (C24) + mannose-1D-myo-inositol 1-phosphate | mitochondrion | 3.1.4.- | ISC1 [YER019W] | 17880915, 18296751
IPS phospholipase C | H2O + mannosylinositol phosphorylceramide B' (C26) → ceramide-2' (C26) + mannose-1D-myo-inositol 1-phosphate | mitochondrion | 3.1.4.- | ISC1 [YER019W] | 17880915, 18296751
IPS phospholipase C | H2O + mannosylinositol phosphorylceramide B (C24) → ceramide-2 (C24) + mannose-1D-myo-inositol 1-phosphate | mitochondrion | 3.1.4.- | ISC1 [YER019W] | 17880915, 18296751
IPS phospholipase C | H2O + mannosylinositol phosphorylceramide B (C26) → ceramide-2 (C26) + mannose-1D-myo-inositol 1-phosphate | mitochondrion | 3.1.4.- | ISC1 [YER019W] | 17880915, 18296751
IPS phospholipase C | H2O + mannosylinositol phosphorylceramide C (C24) → ceramide-3 (C24) + mannose-1D-myo-inositol 1-phosphate | mitochondrion | 3.1.4.- | ISC1 [YER019W] | 17880915, 18296751
IPS phospholipase C | H2O + mannosylinositol phosphorylceramide C (C26) → ceramide-3 (C26) + mannose-1D-myo-inositol 1-phosphate | mitochondrion | 3.1.4.- | ISC1 [YER019W] | 17880915, 18296751
IPS phospholipase C | H2O + mannosylinositol phosphorylceramide D (C24) → ceramide-4 (C24) + mannose-1D-myo-inositol 1-phosphate | mitochondrion | 3.1.4.- | ISC1 [YER019W] | 17880915, 18296751
IPS phospholipase C | H2O + mannosylinositol phosphorylceramide D (C26) → ceramide-4 (C26) + mannose-1D-myo-inositol 1-phosphate | mitochondrion | 3.1.4.- | ISC1 [YER019W] | 17880915, 18296751
IPS phospholipase C | H2O + inositol phosphomannosylinositol phosphoceramide A (C24) → ceramide-1 (C24) + mannose-(1D-myo-inositol 1-phosphate)2 | mitochondrion | 3.1.4.- | ISC1 [YER019W] | 17880915, 18296751
IPS phospholipase C | H2O + inositol phosphomannosylinositol phosphoceramide A (C26) → ceramide-1 (C26) + mannose-(1D-myo-inositol 1-phosphate)2 | mitochondrion | 3.1.4.- | ISC1 [YER019W] | 17880915, 18296751
IPS phospholipase C | H2O + inositol phosphomannosylinositol phosphoceramide B' (C24) → ceramide-2' (C24) + mannose-(1D-myo-inositol 1-phosphate)2 | mitochondrion | 3.1.4.- | ISC1 [YER019W] | 17880915, 18296751
IPS phospholipase C | H2O + inositol phosphomannosylinositol phosphoceramide B' (C26) → ceramide-2' (C26) + mannose-(1D-myo-inositol 1-phosphate)2 | mitochondrion | 3.1.4.- | ISC1 [YER019W] | 17880915, 18296751
IPS phospholipase C | H2O + inositol phosphomannosylinositol phosphoceramide B (C24) → ceramide-2 (C24) + mannose-(1D-myo-inositol 1-phosphate)2 | mitochondrion | 3.1.4.- | ISC1 [YER019W] | 17880915, 18296751
IPS phospholipase C | H2O + inositol phosphomannosylinositol phosphoceramide B (C26) → ceramide-2 (C26) + mannose-(1D-myo-inositol 1-phosphate)2 | mitochondrion | 3.1.4.- | ISC1 [YER019W] | 17880915, 18296751
IPS phospholipase C | H2O + inositol phosphomannosylinositol phosphoceramide C (C24) → ceramide-3 (C24) + mannose-(1D-myo-inositol 1-phosphate)2 | mitochondrion | 3.1.4.- | ISC1 [YER019W] | 17880915, 18296751
IPS phospholipase C | H2O + inositol phosphomannosylinositol phosphoceramide C (C26) → ceramide-3 (C26) + mannose-(1D-myo-inositol 1-phosphate)2 | mitochondrion | 3.1.4.- | ISC1 [YER019W] | 17880915, 18296751
IPS phospholipase C | H2O + inositol phosphomannosylinositol phosphoceramide D (C24) → ceramide-4 (C24) + mannose-(1D-myo-inositol 1-phosphate)2 | mitochondrion | 3.1.4.- | ISC1 [YER019W] | 17880915, 18296751
IPS phospholipase C | H2O + inositol phosphomannosylinositol phosphoceramide D (C26) → ceramide-4 (C26) + mannose-(1D-myo-inositol 1-phosphate)2 | mitochondrion | 3.1.4.- | ISC1 [YER019W] | 17880915, 18296751
IPS phospholipase C | H2O + inositol-P-ceramide A (C24) → 1D-myo-inositol 1-phosphate + ceramide-1 (C24) + 2 H+ | endoplasmic reticulum | 3.1.4.- | ISC1 [YER019W] | 11006294, 18296751
IPS phospholipase C | H2O + inositol-P-ceramide A (C26) → 1D-myo-inositol 1-phosphate + ceramide-1 (C26) + 2 H+ | endoplasmic reticulum | 3.1.4.- | ISC1 [YER019W] | 11006294, 18296751
IPS phospholipase C | H2O + inositol-P-ceramide B' (C24) → 1D-myo-inositol 1-phosphate + ceramide-2' (C24) + 2 H+ | endoplasmic reticulum | 3.1.4.- | ISC1 [YER019W] | 11006294, 18296751
IPS phospholipase C | H2O + inositol-P-ceramide B' (C26) → 1D-myo-inositol 1-phosphate + ceramide-2' (C26) + 2 H+ | endoplasmic reticulum | 3.1.4.- | ISC1 [YER019W] | 11006294, 18296751
IPS phospholipase C | H2O + inositol-P-ceramide B (C24) → 1D-myo-inositol 1-phosphate + ceramide-2 (C24) + 2 H+ | endoplasmic reticulum | 3.1.4.- | ISC1 [YER019W] | 11006294, 18296751
IPS phospholipase C | H2O + inositol-P-ceramide B (C26) → 1D-myo-inositol 1-phosphate + ceramide-2 (C26) + 2 H+ | endoplasmic reticulum | 3.1.4.- | ISC1 [YER019W] | 11006294, 18296751
IPS phospholipase C | H2O + inositol-P-ceramide C (C24) → 1D-myo-inositol 1-phosphate + ceramide-3 (C24) + 2 H+ | endoplasmic reticulum | 3.1.4.- | ISC1 [YER019W] | 11006294, 18296751
IPS phospholipase C | H2O + inositol-P-ceramide C (C26) → 1D-myo-inositol 1-phosphate + ceramide-3 (C26) + 2 H+ | endoplasmic reticulum | 3.1.4.- | ISC1 [YER019W] | 11006294, 18296751
IPS phospholipase C | H2O + inositol-P-ceramide D (C24) → 1D-myo-inositol 1-phosphate + ceramide-4 (C24) + 2 H+ | endoplasmic reticulum | 3.1.4.- | ISC1 [YER019W] | 11006294, 18296751
IPS phospholipase C | H2O + inositol-P-ceramide D (C26) → 1D-myo-inositol 1-phosphate + ceramide-4 (C26) + 2 H+ | endoplasmic reticulum | 3.1.4.- | ISC1 [YER019W] | 11006294, 18296751